Limonene and pinene degradation in Pseudomonas aeruginosa
Subsystem of Pseudomonas_aeruginosa_H5708_SEED_model (liaochen1988/Source_code_for_Pseudomonas_Metabolomics_Paper), a genome-scale metabolic model of Pseudomonas aeruginosa. It holds 3 reactions and 2 genes.
The model file names no subsystems; reactions are grouped by the subsystem or pathway that their identifiers have in BiGG, VMH, KEGG or MetaCyc, so a group may be only a fragment of its pathway.

reaction | equation | compartment | EC | gene rule | PMID
rxn04271_c0: trans-2-Methyl-5-isopropylhexa-2,5-dienal dehydrogenase | H2O + NAD + trans-2-Methyl-5-isopropylhexa-2,5-dienal <=> NADH + 2 H+ + trans-2-Methyl-5-isopropylhexa-2,5-dienoic acid | cytosol_0 | 1.2.1.- | fig|287.6619.peg.1875 | -
rxn04270_c0: cis-2-Methyl-5-isopropylhexa-2,5-dienal dehydrogenase | H2O + NAD + cis-2-Methyl-5-isopropylhexa-2,5-dienal <=> NADH + 2 H+ + cis-2-Methyl-5-isopropylhexa-2,5-dienoic acid | cytosol_0 | 1.2.1.- | fig|287.6619.peg.1875 | -
rxn04278_c0: 3-Isopropylbut-3-enoyl-CoA thioesterase | H2O + 3-Isopropylbut-3-enoyl-CoA <=> CoA + 2 H+ + 3-Isopropylbut-3-enoic acid | cytosol_0 | 3.1.2.- | fig|287.6619.peg.1374 | -